Nicotinate and nicotinamide metabolism - Bradyrhizobium sp. 62B
KEGG pathway bray00760
Organism: Bradyrhizobium sp. 62B (Prokaryotes > Bacteria > Alphaproteobacteria > Bradyrhizobium)
Derived from the reference map by orthology, which does not show that the pathway is active here.
Only part of this genome's gene assignments is listed here.
Class: Metabolism > Metabolism of cofactors and vitamins

Reactions
  Iminoaspartate => Quinolinate. Quinolinate + 2 H2O + Orthophosphate <=> Iminoaspartate + Glycerone phosphate (R04292, EC 2.5.1.72). Catalysed by quinolinate synthase: nadA (ML401_07980).
  Quinolinate => Nicotinate D-ribonucleotide. Nicotinate D-ribonucleotide + Diphosphate + CO2 <=> Quinolinate + 5-Phospho-alpha-D-ribose 1-diphosphate (R03348, EC 2.4.2.19). Catalysed by nicotinate-nucleotide pyrophosphorylase (carboxylating): nadC (ML401_07970).
  Nicotinate D-ribonucleotide <=> Nicotinate. Nicotinate D-ribonucleotide + Diphosphate + ADP + Orthophosphate <=> Nicotinate + 5-Phospho-alpha-D-ribose 1-diphosphate + ATP + H2O + H+ (R01724, EC 6.3.4.21). Catalysed by nicotinate phosphoribosyltransferase: pncB (ML401_06570).
  Nicotinate D-ribonucleotide => Nicotinate D-ribonucleoside. Nicotinate D-ribonucleotide + H2O <=> Nicotinate D-ribonucleoside + Orthophosphate (R03346, EC 3.1.3.5). Catalysed by 5'/3'-nucleotidase: surE (ML401_15245).
  Deamino-NAD+ => Nicotinate D-ribonucleotide. Deamino-NAD+ + H2O <=> AMP + Nicotinate D-ribonucleotide (R03004, EC 3.6.1.22, 3.6.1.9). Catalysed by NAD+ diphosphatase: nudC (ML401_32135); nucleoside triphosphate diphosphatase: mazG (ML401_16360).
  Nicotinamide => Nicotinate. Nicotinamide + H2O <=> Nicotinate + Ammonia (R01268, EC 3.5.1.19). Catalysed by nicotinamidase/pyrazinamidase: pncA (ML401_15945), pncA (ML401_34595).
  NAD+ => Nicotinamide D-ribonucleotide. NAD+ + H2O <=> AMP + Nicotinamide D-ribonucleotide (R00103, EC 3.6.1.22, 3.6.1.9). Catalysed by NAD+ diphosphatase: nudC; nucleoside triphosphate diphosphatase: mazG.
  Nicotinamide D-ribonucleotide => Nicotinamide-beta-riboside. Nicotinamide D-ribonucleotide + H2O <=> Nicotinamide-beta-riboside + Orthophosphate (R02323, EC 3.1.3.5). Catalysed by 5'/3'-nucleotidase: surE.
